blankName (saracardoso/Metabolic_Models): Bile acid recycling
Organism: Homo sapiens
33 reactions and 16 genes.

- H2O + sulfoglycolithocholate => glycolithocholate + H+ + sulfate in the cytosol. MAR01847 (EC 3.1.6.2), encoded by STS. PMID 1606923, 10049998. Closed in the default model.
- AMP + choloyl-CoA + PPi <=> ATP + cholate + CoA in the endoplasmic reticulum. MAR01848 (EC 6.2.1.7), encoded by SLC27A5 or SLC27A2. PMID 10749848, 10884298, 438652.
- cholate [extracellular] + GSH [cytosol] + HCO3- [cytosol] => cholate [cytosol] + GSH [extracellular] + HCO3- [extracellular]. MAR01875, encoded by SLC7A9 or SLCO1A2 or SLCO1B3. PMID 11076394, 11076396, 14579113. Closed in the default model.
- cholate [extracellular] + HCO3- [cytosol] + S-glutathionyl-2-4-dinitrobenzene [cytosol] <=> cholate [cytosol] + HCO3- [extracellular] + S-glutathionyl-2-4-dinitrobenzene [extracellular]. MAR01881, encoded by SLC7A9 or SLCO1A2 or SLCO1B3. PMID 11076394, 11076396, 14579113.
- glycocholate [extracellular] + GSH [cytosol] + HCO3- [cytosol] <=> glycocholate [cytosol] + GSH [extracellular] + HCO3- [extracellular]. MAR01876, encoded by SLC7A9 or SLCO1A2 or SLCO1B3. PMID 11076394, 11076396, 14579113.
- ATP [cytosol] + glycocholate [cytosol] + H2O [cytosol] => ADP [cytosol] + glycocholate [extracellular] + H+ [cytosol] + Pi [cytosol]. MAR01868, encoded by ABCB11 or ABCC3 or ABCC4 or SLC51A or SLC51B or ABCC11. PMID 12663868, 17404808, 11076396. Closed in the default model.
- glycocholate [extracellular] + Na+ [extracellular] => glycocholate [cytosol] + Na+ [cytosol]. MAR01862, encoded by SLC10A1 or SLC10A2. PMID 15297262. Closed in the default model.
- glycocholate [extracellular] + 2 Na+ [extracellular] => glycocholate [cytosol] + 2 Na+ [cytosol]. MAR01863, encoded by SLC10A1 or SLC10A2. PMID 11076396, 11819755, 17404808, 6384004. Closed in the default model.
- glutathionyl-leukotriene C4 [cytosol] + glycocholate [extracellular] + HCO3- [cytosol] => glutathionyl-leukotriene C4 [extracellular] + glycocholate [cytosol] + HCO3- [extracellular]. MAR01883, encoded by SLC7A9 or SLCO1A2 or SLCO1B3. PMID 11076394, 11076396, 14579113. Closed in the default model.
- GSH [cytosol] + HCO3- [cytosol] + taurocholate [extracellular] <=> GSH [extracellular] + HCO3- [extracellular] + taurocholate [cytosol]. MAR01877, encoded by SLC7A9 or SLCO1A2 or SLCO1B3. PMID 11076394, 11076396, 14579113.
- GSH [cytosol] + HCO3- [cytosol] + taurochenodeoxycholate [extracellular] <=> GSH [extracellular] + HCO3- [extracellular] + taurochenodeoxycholate [cytosol]. MAR01879, encoded by SLC7A9 or SLCO1A2 or SLCO1B3. PMID 11076394, 11076396, 14579113.
- chenodiol [extracellular] + HCO3- [cytosol] + S-glutathionyl-2-4-dinitrobenzene [cytosol] <=> chenodiol [cytosol] + HCO3- [extracellular] + S-glutathionyl-2-4-dinitrobenzene [extracellular]. MAR01887, encoded by SLC7A9 or SLCO1A2 or SLCO1B3. PMID 11076394, 11076396, 14579113.
- ATP [cytosol] + chenodiol [cytosol] + H2O [cytosol] => ADP [cytosol] + chenodiol [extracellular] + H+ [cytosol] + Pi [cytosol]. MAR01853, encoded by ABCC2 or ABCC1. PMID 14716480, 15209530, 15297262. Closed in the default model.
- chenodiol [extracellular] + 2 Na+ [extracellular] => chenodiol [cytosol] + 2 Na+ [cytosol]. MAR01864, encoded by SLC10A1 or SLC10A2. PMID 11076396, 11819755, 17404808, 6384004. Closed in the default model.
- chenodiol [extracellular] + glutathionyl-leukotriene C4 [cytosol] + HCO3- [cytosol] => chenodiol [cytosol] + glutathionyl-leukotriene C4 [extracellular] + HCO3- [extracellular]. MAR01886, encoded by SLC7A9 or SLCO1A2 or SLCO1B3. PMID 11076394, 11076396, 14579113. Closed in the default model.
- chenodiol [extracellular] + HCO3- [cytosol] + S-glutathionyl-ethacrynic acid [cytosol] => chenodiol [cytosol] + HCO3- [extracellular] + S-glutathionyl-ethacrynic acid [extracellular]. MAR01888, encoded by SLC7A9 or SLCO1A2 or SLCO1B3. PMID 11076394, 11076396, 14579113. Closed in the default model.
- ATP [cytosol] + H2O [cytosol] + taurochenodeoxycholate [cytosol] => ADP [cytosol] + H+ [cytosol] + Pi [cytosol] + taurochenodeoxycholate [extracellular]. MAR01872, encoded by ABCB11 or ABCC1 or ABCC3 or ABCC4 or SLC51A or SLC51B. PMID 12663868, 17404808, 11076396. Closed in the default model.
- 2 Na+ [extracellular] + taurochenodeoxycholate [extracellular] => 2 Na+ [cytosol] + taurochenodeoxycholate [cytosol]. MAR01866, encoded by SLC10A1 or SLC10A2. PMID 11076396, 11819755, 17404808, 6384004. Closed in the default model.
- glutathionyl-leukotriene C4 [cytosol] + HCO3- [cytosol] + taurochenodeoxycholate [extracellular] => glutathionyl-leukotriene C4 [extracellular] + HCO3- [extracellular] + taurochenodeoxycholate [cytosol]. MAR01892, encoded by SLC7A9 or SLCO1A2 or SLCO1B3. PMID 11076394, 11076396, 14579113. Closed in the default model.
- HCO3- [cytosol] + S-glutathionyl-2-4-dinitrobenzene [cytosol] + taurochenodeoxycholate [extracellular] => HCO3- [extracellular] + S-glutathionyl-2-4-dinitrobenzene [extracellular] + taurochenodeoxycholate [cytosol]. MAR01893, encoded by SLC7A9 or SLCO1A2 or SLCO1B3. PMID 11076394, 11076396, 14579113. Closed in the default model.
- HCO3- [cytosol] + S-glutathionyl-ethacrynic acid [cytosol] + taurochenodeoxycholate [extracellular] => HCO3- [extracellular] + S-glutathionyl-ethacrynic acid [extracellular] + taurochenodeoxycholate [cytosol]. MAR01894, encoded by SLC7A9 or SLCO1A2 or SLCO1B3. PMID 11076394, 11076396, 14579113. Closed in the default model.
- ATP [cytosol] + H2O [cytosol] + taurocholate [cytosol] => ADP [cytosol] + H+ [cytosol] + Pi [cytosol] + taurocholate [extracellular]. MAR01870, encoded by ABCB11 or ABCC3 or ABCC4 or SLC51A or SLC51B or ABCC11. PMID 12663868, 17404808, 11076396. Closed in the default model.
- 2 Na+ [extracellular] + taurocholate [extracellular] => 2 Na+ [cytosol] + taurocholate [cytosol]. MAR01865, encoded by SLC10A1 or SLC10A2. PMID 11076396, 11819755, 17404808, 6384004. Closed in the default model.
- glutathionyl-leukotriene C4 [cytosol] + HCO3- [cytosol] + taurocholate [extracellular] => glutathionyl-leukotriene C4 [extracellular] + HCO3- [extracellular] + taurocholate [cytosol]. MAR01889, encoded by SLC7A9 or SLCO1A2 or SLCO1B3. PMID 11076394, 11076396, 14579113. Closed in the default model.
- HCO3- [cytosol] + S-glutathionyl-2-4-dinitrobenzene [cytosol] + taurocholate [extracellular] => HCO3- [extracellular] + S-glutathionyl-2-4-dinitrobenzene [extracellular] + taurocholate [cytosol]. MAR01890, encoded by SLC7A9 or SLCO1A2 or SLCO1B3. PMID 11076394, 11076396, 14579113. Closed in the default model.
- HCO3- [cytosol] + S-glutathionyl-ethacrynic acid [cytosol] + taurocholate [extracellular] => HCO3- [extracellular] + S-glutathionyl-ethacrynic acid [extracellular] + taurocholate [cytosol]. MAR01891, encoded by SLC7A9 or SLCO1A2 or SLCO1B3. PMID 11076394, 11076396, 14579113. Closed in the default model.
- glycocholate [extracellular] + HCO3- [cytosol] + S-glutathionyl-2-4-dinitrobenzene [cytosol] => glycocholate [cytosol] + HCO3- [extracellular] + S-glutathionyl-2-4-dinitrobenzene [extracellular]. MAR01884, encoded by SLC7A9 or SLCO1A2 or SLCO1B3. PMID 11076394, 11076396, 14579113. Closed in the default model.
- glycocholate [extracellular] + HCO3- [cytosol] + S-glutathionyl-ethacrynic acid [cytosol] => glycocholate [cytosol] + HCO3- [extracellular] + S-glutathionyl-ethacrynic acid [extracellular]. MAR01885, encoded by SLC7A9 or SLCO1A2 or SLCO1B3. PMID 11076394, 11076396, 14579113. Closed in the default model.
- cholate [extracellular] + glutathionyl-leukotriene C4 [cytosol] + HCO3- [cytosol] => cholate [cytosol] + glutathionyl-leukotriene C4 [extracellular] + HCO3- [extracellular]. MAR01880, encoded by SLC7A9 or SLCO1A2 or SLCO1B3. PMID 11076394, 11076396, 14579113. Closed in the default model.
- cholate [extracellular] + HCO3- [cytosol] + S-glutathionyl-ethacrynic acid [cytosol] => cholate [cytosol] + HCO3- [extracellular] + S-glutathionyl-ethacrynic acid [extracellular]. MAR01882, encoded by SLC7A9 or SLCO1A2 or SLCO1B3. PMID 11076394, 11076396, 14579113. Closed in the default model.
- ATP [cytosol] + bilirubin-bisglucuronoside [cytosol] + H2O [cytosol] => ADP [cytosol] + bilirubin-bisglucuronoside [extracellular] + H+ [cytosol] + Pi [cytosol]. MAR01896, encoded by ABCC2 or ABCC1 or ABCC3. PMID 16983557, 16847695. Closed in the default model.
- glycochenodeoxycholate [extracellular] + 2 Na+ [extracellular] => glycochenodeoxycholate [cytosol] + 2 Na+ [cytosol]. MAR01867, encoded by SLC10A1 or SLC10A2. PMID 11076396, 11819755, 17404808, 6384004. Closed in the default model.
- ATP [cytosol] + glycochenodeoxycholate [cytosol] + H2O [cytosol] => ADP [cytosol] + glycochenodeoxycholate [extracellular] + H+ [cytosol] + Pi [cytosol]. MAR01874, encoded by ABCB11 or ABCC3 or ABCC4 or SLC51A or SLC51B. PMID 12663868, 17404808, 11076396. Closed in the default model.

Genes: STS, SLC27A5, SLC27A2, ABCC2, ABCC1, SLC10A1, SLC10A2, ABCB11, ABCC3, ABCC4, SLC51A, SLC51B, ABCC11, SLC7A9, SLCO1A2, SLCO1B3